One subsystem of 446660.0 (lanl/friendlyNets), a genome-scale metabolic model of Adlercreutzia equolifaciens: 11 reactions and 16 genes.
The model file names no subsystems; reactions are grouped by the subsystem or pathway that their identifiers have in BiGG, VMH, KEGG or MetaCyc, so a group may be only a fragment of its pathway.

reaction | equation | compartment | EC | gene rule | PMID
D-Glyceraldehyde-3-phosphate:NAD+ oxidoreductase(phosphorylating) | Glyceraldehyde3-phosphate + NAD + Phosphate ⇌ 1,3-Bisphospho-D-glycerate + NADH + H+ | cytosol | 1.2.1.12, 1.2.1.59 | WP_270356598.1 or WP_022739833.1 | -
ATP:3-phospho-D-glycerate 1-phosphotransferase | 3-Phosphoglycerate + ATP ⇌ ADP + 1,3-Bisphospho-D-glycerate | cytosol | 2.7.2.3 | WP_157011549.1 | -
Acetaldehyde:NAD+ oxidoreductase | Acetaldehyde + H2O + NAD → NADH + Acetate + 2 H+ | cytosol | 1.2.1.3, 1.2.1.5 | WP_270356575.1 | -
Acetate:CoA ligase (AMP-forming) | ATP + CoA + Acetate → PPi + AMP + Acetyl-CoA + H+ | cytosol | 6.2.1.1 | WP_270357445.1 or WP_270357449.1 | -
beta-D-Glucose 6-phosphate ketol-isomerase | beta-D-Glucose 6-phosphate ⇌ D-fructose-6-phosphate | cytosol | 5.3.1.9 | WP_270356541.1 | -
D-glyceraldehyde-3-phosphate aldose-ketose-isomerase | Glyceraldehyde3-phosphate ⇌ Glycerone-phosphate | cytosol | 5.3.1.1 | WP_022739835.1 | -
2-Phospho-D-glycerate 2,3-phosphomutase | 2-Phospho-D-glycerate ⇌ 3-Phosphoglycerate | cytosol | 5.4.2.1, 5.4.2.11, 5.4.2.12 | WP_270358008.1 | -
pyruvate:thiamin diphosphate acetaldehydetransferase (decarboxylating) | Pyruvate + TPP + H+ → 2-Hydroxyethyl-ThPP + CO2 | cytosol | 1.2.4.1, 2.2.1.6, 4.1.1.1 | WP_022739987.1 and WP_270357456.1 | -
2-phospho-D-glycerate hydro-lyase (phosphoenolpyruvate-forming) | 2-Phospho-D-glycerate ⇌ H2O + Phosphoenolpyruvate | cytosol | 4.2.1.11 | WP_270356230.1 | -
pyruvate:ferredoxin 2-oxidoreductase (CoA-acetylating) | CoA + Pyruvate + 2 Oxidizedferredoxin → CO2 + Acetyl-CoA + H+ + 2 Reducedferredoxin | cytosol | 1.2.7.-, 1.2.7.1 | WP_270357191.1 or WP_270357190.1 or WP_161127431.1 or WP_270357188.1 or WP_161127431.1 | -
alpha-D-Glucose 1-phosphate 1,6-phosphomutase | Glucose-1-phosphate → D-glucose-6-phosphate | cytosol | 5.4.2.2, 5.4.2.5 | - | -

Genes: WP_270356598.1, WP_022739833.1, WP_270356575.1, WP_270356541.1, WP_022739835.1, WP_157011549.1, WP_270358008.1, WP_022739987.1, WP_270357456.1, WP_270356230.1, WP_270357445.1, WP_270357449.1, WP_270357191.1, WP_270357190.1, WP_161127431.1, WP_270357188.1

Subsystem: Glycolysis / Gluconeogenesis